Pathway: Pantothenate and CoA biosynthesis - Arthrobacter sp. ATA002
KEGG pathway arta00770
Organism: Arthrobacter sp. ATA002 (Prokaryotes > Bacteria > Actinomycetota > Arthrobacter)
Genes are placed on KEGG's reference pathway by orthology. The organism may not use every step.
Only part of this genome's gene assignments is listed here.
Class: Metabolism > Metabolism of cofactors and vitamins

## Coenzyme A biosynthesis, pantothenate => CoA (module M00120, complete in this genome)
Step 1: Pantothenate => D-4'-Phosphopantothenate. ATP + Pantothenate <=> ADP + D-4'-Phosphopantothenate (R03018, EC 2.7.1.33). Catalysed by type I pantothenate kinase: coaA (OL239_04970).
Step 2: D-4'-Phosphopantothenate => (R)-4'-Phosphopantothenoyl-L-cysteine. Reaction R04230 or R04231.
Step 3: (R)-4'-Phosphopantothenoyl-L-cysteine => Pantetheine 4'-phosphate. Reaction R03269.
Step 4: Pantetheine 4'-phosphate <=> Dephospho-CoA. ATP + Pantetheine 4'-phosphate <=> Diphosphate + Dephospho-CoA (R03035, EC 2.7.7.3). Catalysed by pantetheine-phosphate adenylyltransferase: coaD (OL239_07265).
Step 5: Dephospho-CoA => CoA. ATP + Dephospho-CoA <=> ADP + CoA (R00130, EC 2.7.1.24). Catalysed by dephospho-CoA kinase: coaE (OL239_09440).

## Further reactions
* (R)-Pantoate + beta-Alanine => Pantothenate. ATP + (R)-Pantoate + beta-Alanine <=> AMP + Diphosphate + Pantothenate (R02473, EC 6.3.2.1). Catalysed by pantoate--beta-alanine ligase: panC (OL239_00615).
* Pyruvate => (S)-2-Acetolactate. (S)-2-Acetolactate + CO2 <=> 2 Pyruvate (R00226, EC 2.2.1.6). Catalysed by acetolactate synthase I/III small subunit: ilvN (OL239_06830).
* (S)-2-Acetolactate => (R)-2,3-Dihydroxy-3-methylbutanoate. (R)-2,3-Dihydroxy-3-methylbutanoate + NADP+ <=> (S)-2-Acetolactate + NADPH + H+ (R04439, EC 1.1.1.86). Catalysed by ketol-acid reductoisomerase: ilvC (OL239_06835).
* (R)-2,3-Dihydroxy-3-methylbutanoate => 3-Methyl-2-oxobutanoic acid. (R)-2,3-Dihydroxy-3-methylbutanoate <=> 3-Methyl-2-oxobutanoic acid + H2O (R04441, EC 4.2.1.9). Catalysed by dihydroxy-acid dehydratase: ilvD (OL239_06820).
* Pantetheine => Pantetheine 4'-phosphate. ATP + Pantetheine <=> ADP + Pantetheine 4'-phosphate (R02971, EC 2.7.1.33). Catalysed by type I pantothenate kinase: coaA.
* N-((R)-Pantothenoyl)-L-cysteine => (R)-4'-Phosphopantothenoyl-L-cysteine. ATP + N-((R)-Pantothenoyl)-L-cysteine <=> ADP + (R)-4'-Phosphopantothenoyl-L-cysteine (R04391, EC 2.7.1.33). Catalysed by type I pantothenate kinase: coaA.

## Modules complete in this genome
* Coenzyme A biosynthesis, pantothenate => CoA (M00120)
